One subsystem of 585538.3 (emmamglass/Bacterial_Pathogens_GENRE_Database), a genome-scale metabolic model of Helicobacter pylori 83: 19 reactions and 13 genes.
The model file names no subsystems; reactions are grouped by the subsystem or pathway that their identifiers have in BiGG, VMH, KEGG or MetaCyc, so a group may be only a fragment of its pathway.
Gene identifiers with a prefix, such as hpx:HMPREF0462_0731, appear to be sequence matches in KEGG and can belong to other species.

- L-Tyrosine + 2-Oxoglutarate <-> p-hydroxyphenylpyruvate + L-Glutamate in the cytosol. Tyrosine Transaminase (EC 2.6.1.1, 2.6.1.5, 2.6.1.57), encoded by hpx:HMPREF0462_0731 or mdv:C5Q96_00430.
- 2-Octaprenyl-3-methyl-5-hydroxy-6-methoxy-1,4-benzoquinone + S-Adenosyl-L-methionine <-> Ubiquinone-8 + S-Adenosyl-homocysteine + 3 H+ in the cytosol. R05614 (EC 2.1.1.64), encoded by tig:THII_0670.
- 2-Octaprenyl-6-hydroxyphenol + S-Adenosyl-L-methionine <-> 2-Octaprenyl-6-methoxyphenol + S-Adenosyl-homocysteine + H+ in the cytosol. S-Adenosyl-L-Methionine:3-(All-Trans-Octaprenyl)Benzene-1,2-Diol 2-O-Methyltransferase (EC 2.1.1.222), encoded by tig:THII_0670.
- 3-Polyprenylcatechol + S-Adenosyl-L-methionine <-> 2-Polyprenyl-6-methoxyphenol + S-Adenosyl-homocysteine + H+ in the cytosol. S-Adenosyl-L-Methionine:3-Polyprenylcatechol 1-O-Methyltransferase; (EC 2.1.1.-, 2.1.1.222), encoded by tig:THII_0670.
- 2-Polyprenyl-3-methyl-5-hydroxy-6-methoxy-1,4-benzoquinone + S-Adenosyl-L-methionine <-> S-Adenosyl-homocysteine + Q in the cytosol. R08781 (EC 2.1.1.114, 2.1.1.64), encoded by tig:THII_0670.
- 2-Polyprenyl-6-methoxy-1,4-benzoquinone + S-Adenosyl-L-methionine <-> 2-Polyprenyl-3-methyl-6-methoxy-1,4-benzoquinone + S-Adenosyl-homocysteine + H+ in the cytosol. R08774 (EC 2.1.1.201), encoded by hpt:HPSAT_07140 or csc:Csac_2481.
- 2dmmq7 + S-Adenosyl-L-methionine <-> mql7 + S-Adenosyl-homocysteine + H+ in the cytosol. S-Adenosyl-L-Methione:Demethylmenaquinone Methyltransferase (EC 2.1.1.163), encoded by hpt:HPSAT_07140 or csc:Csac_2481.
- Demethylmenaquinol + S-Adenosyl-L-methionine <-> Menaquinol + S-Adenosyl-homocysteine + H+ in the cytosol. S-adenosyl-L-methione:demethylmenaquinol methyltransferase (EC 2.1.1.163), encoded by hpt:HPSAT_07140 or csc:Csac_2481.
- NADH + H+ + mql7 <-> NAD + Menaquinol in the cytosol. Nadh:Menaquinone Oxidoreductase (EC 1.6.5.2), encoded by meth:MBMB1_1731.
- 2-Octaprenyl-6-methoxy-1,4-benzoquinone + S-Adenosyl-L-methionine -> 2-Octaprenyl-3-methyl-6-methoxy-1,4-benzoquinone + S-Adenosyl-homocysteine + H+ in the cytosol. rxn03397_c (EC 2.1.1.201), encoded by hpt:HPSAT_07140 or csc:Csac_2481.
- Demethylphylloquinone + S-Adenosyl-L-methionine -> Vitamin K1 + S-Adenosyl-homocysteine + H+ in the cytosol. rxn04674 (EC 2.1.1.163), encoded by hpt:HPSAT_07140 or csc:Csac_2481.
- Vitamin K1 + AH2 <-> Phytonadiol + A in the cytosol. Nadh:Phylloquinone Oxidoreductase (EC 1.6.5.2), encoded by meth:MBMB1_1731.
- 2-Polyprenylphenol + CO2 <-> 4-Hydroxy-3-polyprenylbenzoate + H+ in the cytosol. 4-hydroxy-3-polyprenylbenzoate carboxy-lyase (EC 4.1.1.-), encoded by hpx:HMPREF0462_1072 or hpt:HPSAT_07100.
- Polyprenyl diphosphate + 4-Hydroxybenzoate <-> PPi + H+ + 4-Hydroxy-3-polyprenylbenzoate in the cytosol. Polyisopentenylpyrolinate:4-hydroxybenzoate nonaprenyltransferase (EC 2.5.1.-, 2.5.1.39), encoded by hpx:HMPREF0462_0046.
- Dehypoxanthine futalosine -> Cyclic de-hypoxanthine futalosine + 2 H+ in the cytosol. R08588 (EC 1.21.-.-), encoded by saf:SULAZ_1656 or hpx:HMPREF0462_0715.
- delta-Tocopherol + S-Adenosyl-L-methionine -> beta-Tocopherol + S-Adenosyl-homocysteine + H+ in the cytosol. RXN-2562 (EC 2.1.1.95), encoded by moc:BB934_00915.
- gamma-Tocopherol + S-Adenosyl-L-methionine -> Vitamin E + S-Adenosyl-homocysteine + H+ in the cytosol. S-adenosyl-L-methionine:gamma-tocopherol 5-O-methyltransferase (EC 2.1.1.95), encoded by moc:BB934_00915.
- 4-Hydroxybenzoyl-CoA + H2O -> CoA + H+ + 4-Hydroxybenzoate in the cytosol. 4-Hydroxybenzoyl-CoA hydrolase (EC 3.1.2.23), encoded by ebh:BSEPE_1076.
- 4-Hydroxybenzoate + Farnesylfarnesylgeraniol -> PPi + H+ + 3-Octaprenyl-4-hydroxybenzoate in the cytosol. All-Trans-Octaprenyl-Diphosphate:4-Hydroxybenzoate 3-Octaprenyltransferase (EC 2.5.1.-, 2.5.1.39), encoded by hpx:HMPREF0462_0046.

Subsystem: Ubiquinone and other terpenoid-quinone biosynthesis